Galactose metabolism in Lactobacillus reuteri MM2-3
Subsystem of AGORA 1.03 Lactobacillus reuteri MM2-3, a genome-scale metabolic model of Lactobacillus reuteri MM2-3. It holds 6 reactions and 7 genes.

1. b-galactosidase (LACZ), EC 3.2.1.108, 3.2.1.23
   Water + Lactose → D-Galactose + D-glucose  (cytosol)
   Genes: (585517.3.peg.1059 and 585517.3.peg.1060) or 585517.3.peg.1508

2. Galactokinase (GALK)
   ATP + D-Galactose → ADP + (2R,3R,4S,5R,6R)-3,4,5-trihydroxy-6-(hydroxymethyl)oxan-2-yl phosphate + proton  (cytosol)
   Genes: 585517.3.peg.232

3. Galactose-1-Phosphate Uridylyltransferase (GALT), EC 2.7.7.10, 2.7.7.64
   (2R,3R,4S,5R,6R)-3,4,5-trihydroxy-6-(hydroxymethyl)oxan-2-yl phosphate + proton + UTP ⇌ Diphosphate + UDP-D-galactose(2-)  (cytosol)
   Genes: 585517.3.peg.231

4. UDPglucose 4-Epimerase (UDPG4E), EC 5.1.3.2
   UDPglucose ⇌ UDP-D-galactose(2-)  (cytosol)
   Genes: 585517.3.peg.1008

5. UDPglucose-Hexose-1-Phosphate Uridylyltransferase (UGLT), EC 2.7.7.12
   (2R,3R,4S,5R,6R)-3,4,5-trihydroxy-6-(hydroxymethyl)oxan-2-yl phosphate + UDPglucose ⇌ D-Glucose 1-phosphate + UDP-D-galactose(2-)  (cytosol)

6. UTP-Glucose-1-Phosphate Uridylyltransferase (GALU)
   D-Glucose 1-phosphate + proton + UTP ⇌ Diphosphate + UDPglucose  (cytosol)
   Genes: 585517.3.peg.1201